# Cardiolipin Biosynthesis CL(18:4(6Z,9Z,12Z,15Z)/18:2(9Z,12Z)/20:4(5Z,8Z,11Z,14Z)/20:3(11Z,14Z,17Z)) (SMP0660544)

Organism: Rattus norvegicus
Category: Metabolite Pathway / Metabolic

## Description
Cardiolipin (CL) is an important component of the inner mitochondrial membrane where it constitutes about 20% of the total lipid composition. It is essential for the optimal function of numerous enzymes that are involved in mitochondrial energy metabolism (Wikipedia). Cardiolipin biosynthesis occurs mainly in the mitochondria, but there also exists an alternative synthesis route for CDP-diacylglycerol that takes place in the endoplasmic reticulum. This second route may supplement this pathway. All membrane-localized enzymes are coloured dark green in the image. First, dihydroxyacetone phosphate (or glycerone phosphate) from glycolysis is used by the cytosolic enzyme glycerol-3-phosphate dehydrogenase [NAD(+)] to synthesize sn-glycerol 3-phosphate. Second, the mitochondrial outer membrane enzyme glycerol-3-phosphate acyltransferase esterifies an acyl-group to the sn-1 position of sn-glycerol 3-phosphate to form 1-acyl-sn-glycerol 3-phosphate (lysophosphatidic acid or LPA). Third, the enzyme 1-acyl-sn-glycerol-3-phosphate acyltransferase converts LPA into phosphatidic acid (PA or 1,2-diacyl-sn-glycerol 3-phosphate) by esterifying an acyl-group to the sn-2 position of the glycerol backbone. PA is then transferred to the inner mitochondrial membrane to continue cardiolipin synthesis. Fourth, magnesium-dependent phosphatidate cytidylyltransferase catalyzes the conversion of PA into CDP-diacylglycerol. Fifth, CDP-diacylglycerol--glycerol-3-phosphate 3-phosphatidyltransferase synthesizes phosphatidylglycerophosphate (PGP). Sixth, phosphatidylglycerophosphatase and protein-tyrosine phosphatase dephosphorylates PGP to form phosphatidylglycerol (PG). Last, cardiolipin synthase catalyzes the synthesis of cardiolipin by transferring a phosphatidyl group from a second CDP-diacylglycerol to PG. It requires a divalent metal cation cofactor.

## References
PMID 15057822, PMID 22673903, PMID 15489334, PMID 15632090